blankName (saracardoso/Metabolic_Models): Leukotriene metabolism (part 2 of 2)
Organism: Homo sapiens
169 reactions and 205 genes.

83. MAR01165, EC 1.1.1.35, 1.1.1.211
   3(S),12(R)-dihydroxy-5-oxo-eicosa-(8E,10E,14Z)-trienoyl-CoA + NAD+ => 3,5-dioxo-12(R)-hydroxy-eicosa-(8E,10E,14Z)-trienoyl-CoA + H+ + NADH  (mitochondria)
   Genes: HSD17B10 and HADHA and HADH
   Evidence: PMID 7649996

84. MAR01167, EC 2.3.1.16, 1.1.1.211
   3,5-dioxo-12(R)-hydroxy-eicosa-(8E,10E,14Z)-trienoyl-CoA + CoA => 3-oxo-10(R)-hydroxy-octadeca-(6E,8E,12Z)-trienoyl-CoA + acetyl-CoA  (mitochondria)
   Genes: HADHA and HADHB and ACAA2
   Evidence: PMID 7649996

85. MAR01170, EC 3.1.2.2
   3-oxo-10(R)-hydroxy-octadeca-(6E,8E,12Z)-trienoyl-CoA + H2O => 3-oxo-10(R)-hydroxy-octadeca-(6E,8E,12Z)-trienoate + CoA + H+  (mitochondria)
   Genes: ACOT7 or ACOT2 or BAAT or ACOT4 or ACOT1 or ACOT6
   Evidence: PMID 11673457

86. MAR01162, EC 1.3.3.6
   5-oxo-12(R)-hydroxy-eicosa-(8E,10E,14Z)-trienoyl-CoA + O2 => 5-oxo-12(R)-hydroxy-eicosa-(2E,8E,10E,14Z)-tetraenoyl-CoA + H2O2  (peroxisome)
   Genes: ACOX3 or ACOX1
   Evidence: PMID 7649996

87. MAR01164, EC 4.2.1.17
   5-oxo-12(R)-hydroxy-eicosa-(2E,8E,10E,14Z)-tetraenoyl-CoA + H2O => 3(S),12(R)-dihydroxy-5-oxo-eicosa-(8E,10E,14Z)-trienoyl-CoA  (peroxisome)
   Genes: HADHA and EHHADH and ECI1 and ECI2
   Evidence: PMID 7649996

88. MAR01166, EC 1.1.1.35, 1.1.1.211
   3(S),12(R)-dihydroxy-5-oxo-eicosa-(8E,10E,14Z)-trienoyl-CoA + NAD+ => 3,5-dioxo-12(R)-hydroxy-eicosa-(8E,10E,14Z)-trienoyl-CoA + H+ + NADH  (peroxisome)
   Genes: ACAA1 and EHHADH and HSD17B4
   Evidence: PMID 7649996

89. MAR01168, EC 2.3.1.16
   3,5-dioxo-12(R)-hydroxy-eicosa-(8E,10E,14Z)-trienoyl-CoA + CoA => 3-oxo-10(R)-hydroxy-octadeca-(6E,8E,12Z)-trienoyl-CoA + acetyl-CoA  (peroxisome)
   Genes: ACAA1 and MYO5B
   Evidence: PMID 7649996

90. MAR01171, EC 3.1.2.2
   3-oxo-10(R)-hydroxy-octadeca-(6E,8E,12Z)-trienoyl-CoA + H2O => 3-oxo-10(R)-hydroxy-octadeca-(6E,8E,12Z)-trienoate + CoA + H+  (peroxisome)
   Genes: ACOT7 or ACOT2 or BAAT or ACOT4 or ACOT1 or ACOT6
   Evidence: PMID 11673457

91. MAR01186
   5-oxo-(6E)-12-epi-LTB4 <=> 5-oxo-12-HETE  (cytosol)
   Evidence: PMID 1326548, 7929234

92. MAR01190, EC 1.1.1.184
   5-oxo-(6E)-12-epi-LTB4 + H+ + NADPH <=> 6-trans-12-epi-LTB4 + NADP+  (cytosol)
   Genes: DHRS4 or CBR1 or CBR3
   Evidence: PMID 9694844

93. MAR01191, EC 1.1.1.184
   5-oxo-(6E)-12-epi-LTB4 + H+ + NADPH <=> 6-trans-12-epi-LTB4 + NADP+  (mitochondria)
   Genes: DHRS4 or CBR1 or CBR3
   Evidence: PMID 9694844

94. MAR01192, EC 1.1.1.184
   5-oxo-(6E)-12-epi-LTB4 + H+ + NADPH <=> 6-trans-12-epi-LTB4 + NADP+  (peroxisome)
   Genes: DHRS4 or CBR1 or CBR3
   Evidence: PMID 9694844

95. MAR01193, EC 1.14.14.1
   5-oxo-(6E)-12-epi-LTB4 + H+ + NADPH <=> 6,7-dihydro-5-oxo-12-epi-LTB4 + NADP+  (cytosol)
   Genes: CYP3A43 or CYP2D6 or CYP3A5 or CYP2C18 or CYP2E1 or CYP2J2 or CYP19A1 or CYP1B1 or CYP2C9 or CYP2C8 or CYP1A1 or CYP1A2 or CYP4B1 or CYP2U1 or CYP3A4 or CYP3A7 or CYP2C19 or CYP2S1 or CYP4F11 or CYP4Z1 or CYP4F12 or CYP4X1 or CYP4F8 or CYP2B6 or CYP2F1 or CYP2A13 or CYP2A7 or CYP2A6 or CYP3A7-CYP3A51P
   Evidence: PMID 9694844

96. MAR01197
   6,7-dihydro-12-epi-LTB4 + NADP+ <=> 6,7-dihydro-5-oxo-12-epi-LTB4 + H+ + NADPH  (cytosol)

97. MAR01200, EC 6.2.1.3
   5-oxo-12(S)-hydroxy-eicosa-(8E,10E,14Z)-trienoyl-CoA + AMP + PPi <=> 6,7-dihydro-5-oxo-12-epi-LTB4 + ATP + CoA  (cytosol)
   Genes: ACSL4 or ACSBG1 or ACSL3 or ACSBG2 or SLC27A2 or ACSL1 or ACSL6 or ACSL5 or MEIKIN
   Evidence: PMID 9784915

98. MAR01194, EC 1.14.14.1
   5-oxo-(6E)-12-epi-LTB4 + H+ + NADPH <=> 6,7-dihydro-5-oxo-12-epi-LTB4 + NADP+  (mitochondria)
   Genes: CYP3A43 or CYP2D6 or CYP3A5 or CYP2C18 or CYP2E1 or CYP2J2 or CYP19A1 or CYP1B1 or CYP2C9 or CYP2C8 or CYP1A1 or CYP1A2 or CYP4B1 or CYP2U1 or CYP3A4 or CYP3A7 or CYP2C19 or CYP2S1 or CYP4F11 or CYP4Z1 or CYP4F12 or CYP4X1 or CYP4F8 or CYP2B6 or CYP2F1 or CYP2A13 or CYP2A7 or CYP2A6 or CYP3A7-CYP3A51P
   Evidence: PMID 9694844

99. MAR01198
   6,7-dihydro-12-epi-LTB4 + NADP+ <=> 6,7-dihydro-5-oxo-12-epi-LTB4 + H+ + NADPH  (mitochondria)

100. MAR01201, EC 6.2.1.3
   5-oxo-12(S)-hydroxy-eicosa-(8E,10E,14Z)-trienoyl-CoA + AMP + PPi <=> 6,7-dihydro-5-oxo-12-epi-LTB4 + ATP + CoA  (mitochondria)
   Genes: ACSL4 or ACSBG1 or ACSL3 or ACSBG2 or SLC27A2 or ACSL1 or ACSL6 or ACSL5 or MEIKIN
   Evidence: PMID 9784915

101. MAR01195, EC 1.14.14.1
   5-oxo-(6E)-12-epi-LTB4 + H+ + NADPH <=> 6,7-dihydro-5-oxo-12-epi-LTB4 + NADP+  (endoplasmic reticulum)
   Genes: CYP3A43 or CYP2D6 or CYP3A5 or CYP2C18 or CYP2E1 or CYP2J2 or CYP19A1 or CYP1B1 or CYP2C9 or CYP2C8 or CYP1A1 or CYP1A2 or CYP4B1 or CYP2U1 or CYP3A4 or CYP3A7 or CYP2C19 or CYP2S1 or CYP4F11 or CYP4Z1 or CYP4F12 or CYP4X1 or CYP4F8 or CYP2B6 or CYP2F1 or CYP2A13 or CYP2A7 or CYP2A6 or CYP3A7-CYP3A51P
   Evidence: PMID 9694844

102. MAR01202, EC 6.2.1.3
   5-oxo-12(S)-hydroxy-eicosa-(8E,10E,14Z)-trienoyl-CoA + AMP + PPi <=> 6,7-dihydro-5-oxo-12-epi-LTB4 + ATP + CoA  (endoplasmic reticulum)
   Genes: ACSL4 or ACSBG1 or ACSL3 or ACSBG2 or SLC27A2 or ACSL1 or ACSL6 or ACSL5 or MEIKIN
   Evidence: PMID 9784915

103. MAR01196, EC 1.14.14.1
   5-oxo-(6E)-12-epi-LTB4 + H+ + NADPH <=> 6,7-dihydro-5-oxo-12-epi-LTB4 + NADP+  (peroxisome)
   Genes: CYP3A43 or CYP2D6 or CYP3A5 or CYP2C18 or CYP2E1 or CYP2J2 or CYP19A1 or CYP1B1 or CYP2C9 or CYP2C8 or CYP1A1 or CYP1A2 or CYP4B1 or CYP2U1 or CYP3A4 or CYP3A7 or CYP2C19 or CYP2S1 or CYP4F11 or CYP4Z1 or CYP4F12 or CYP4X1 or CYP4F8 or CYP2B6 or CYP2F1 or CYP2A13 or CYP2A7 or CYP2A6 or CYP3A7-CYP3A51P
   Evidence: PMID 9694844

104. MAR01199
   6,7-dihydro-12-epi-LTB4 + NADP+ <=> 6,7-dihydro-5-oxo-12-epi-LTB4 + H+ + NADPH  (peroxisome)

105. MAR01203, EC 6.2.1.3
   5-oxo-12(S)-hydroxy-eicosa-(8E,10E,14Z)-trienoyl-CoA + AMP + PPi <=> 6,7-dihydro-5-oxo-12-epi-LTB4 + ATP + CoA  (peroxisome)
   Genes: ACSL4 or ACSBG1 or ACSL3 or ACSBG2 or SLC27A2 or ACSL1 or ACSL6 or ACSL5 or MEIKIN
   Evidence: PMID 9784915

106. MAR01204, EC 1.3.3.6
   5-oxo-12(S)-hydroxy-eicosa-(8E,10E,14Z)-trienoyl-CoA + O2 => 5-oxo-12(S)-hydroxy-eicosa-(2E,8E,10E,14Z)-tetraenoyl-CoA + H2O2  (mitochondria)
   Genes: ACOX3 or ACOX1
   Evidence: PMID 7649996

107. MAR01206, EC 4.2.1.17
   5-oxo-12(S)-hydroxy-eicosa-(2E,8E,10E,14Z)-tetraenoyl-CoA + H2O => 3(S),12(S)-dihydroxy-5-oxo-eicosa-(8E,10E,14Z)-trienoyl-CoA  (mitochondria)
   Genes: HADHA and EHHADH and ECHS1
   Evidence: PMID 7649996

108. MAR01208, EC 1.1.1.35, 1.1.1.211
   3(S),12(S)-dihydroxy-5-oxo-eicosa-(8E,10E,14Z)-trienoyl-CoA + NAD+ => 3,5-dioxo-12(S)-hydroxy-eicosa-(8E,10E,14Z)-trienoyl-CoA + H+ + NADH  (mitochondria)
   Genes: HSD17B10 and HADHA and HADH
   Evidence: PMID 7649996

109. MAR01210, EC 2.3.1.16, 1.1.1.211
   3,5-dioxo-12(S)-hydroxy-eicosa-(8E,10E,14Z)-trienoyl-CoA + CoA => 3-oxo-10(S)-hydroxy-octadeca-(6E,8E,12Z)-trienoyl-CoA + acetyl-CoA  (mitochondria)
   Genes: HADHA and HADHB and ACAA2
   Evidence: PMID 7649996

110. MAR01212, EC 3.1.2.2
   3-oxo-10(S)-hydroxy-octadeca-(6E,8E,12Z)-trienoyl-CoA + H2O => 3-oxo-10(S)-hydroxy-octadeca-(6E,8E,12Z)-trienoate + CoA + H+  (mitochondria)
   Genes: ACOT7 or ACOT2 or BAAT or ACOT4 or ACOT1 or ACOT6
   Evidence: PMID 11673457

111. MAR01205, EC 1.3.3.6
   5-oxo-12(S)-hydroxy-eicosa-(8E,10E,14Z)-trienoyl-CoA + O2 => 5-oxo-12(S)-hydroxy-eicosa-(2E,8E,10E,14Z)-tetraenoyl-CoA + H2O2  (peroxisome)
   Genes: ACOX3 or ACOX1
   Evidence: PMID 7649996

112. MAR01207, EC 4.2.1.17
   5-oxo-12(S)-hydroxy-eicosa-(2E,8E,10E,14Z)-tetraenoyl-CoA + H2O => 3(S),12(S)-dihydroxy-5-oxo-eicosa-(8E,10E,14Z)-trienoyl-CoA  (peroxisome)
   Genes: HADHA and EHHADH and ECI1 and ECI2
   Evidence: PMID 7649996

113. MAR01209, EC 1.1.1.35, 1.1.1.211
   3(S),12(S)-dihydroxy-5-oxo-eicosa-(8E,10E,14Z)-trienoyl-CoA + NAD+ => 3,5-dioxo-12(S)-hydroxy-eicosa-(8E,10E,14Z)-trienoyl-CoA + H+ + NADH  (peroxisome)
   Genes: ACAA1 and EHHADH and HSD17B4
   Evidence: PMID 7649996

114. MAR01211, EC 2.3.1.16
   3,5-dioxo-12(S)-hydroxy-eicosa-(8E,10E,14Z)-trienoyl-CoA + CoA => 3-oxo-10(S)-hydroxy-octadeca-(6E,8E,12Z)-trienoyl-CoA + acetyl-CoA  (peroxisome)
   Genes: ACAA1 and MYO5B
   Evidence: PMID 7649996

115. MAR01213, EC 3.1.2.2
   3-oxo-10(S)-hydroxy-octadeca-(6E,8E,12Z)-trienoyl-CoA + H2O => 3-oxo-10(S)-hydroxy-octadeca-(6E,8E,12Z)-trienoate + CoA + H+  (peroxisome)
   Genes: ACOT7 or ACOT2 or BAAT or ACOT4 or ACOT1 or ACOT6
   Evidence: PMID 11673457

116. MAR01245, EC 1.1.1.184
   20-COOH-10,11-dihydro-LTB4 + NADP+ => 20-COOH-LTB4 + H+ + NADPH  (mitochondria)
   Genes: DHRS4 or CBR1 or CBR3
   Evidence: PMID 9862787, 8847485

117. MAR01133, EC 1.2.1.3
   20-COOH-LTB4 + 2 H+ + NADH => 20-oxo-LTB4 + H2O + NAD+  (mitochondria)
   Genes: ALDH3A2 or ALDH2 or ALDH1B1 or ALDH9A1 or ALDH7A1
   Evidence: PMID 9799565, 9862787, 11368003 Closed in the default model.

118. MAR01247
   20-COOH-LTB4 + CoA + FAD + H2O + NAD+ => 18-COOH-LTB4 + acetyl-CoA + FADH2 + H+ + NADH  (mitochondria)

119. MAR01249, EC 6.2.1.3
   20-COOH-LTB4 + ATP + CoA <=> 20-CoA-20-oxo-LTB4 + AMP + PPi  (mitochondria)
   Genes: ACSL4 or ACSBG1 or ACSL3 or ACSBG2 or SLC27A2 or ACSL1 or ACSL6 or ACSL5 or MEIKIN
   Evidence: PMID 9784915

120. MAR01253, EC 1.3.3.6
   20-CoA-20-oxo-LTB4 + O2 => (18E)-20-oxo-20-CoA-LTB4 + H2O2  (mitochondria)
   Genes: ACOX3 or ACOX1
   Evidence: PMID 12054595

121. MAR01255, EC 4.2.1.17
   (18E)-20-oxo-20-CoA-LTB4 + H2O => 20-CoA-20-oxo-18r-hydroxy-LTB4  (mitochondria)
   Genes: HADHA and EHHADH and ECHS1
   Evidence: PMID 12054595

122. MAR01257, EC 1.1.1.35, 1.1.1.211
   20-CoA-20-oxo-18r-hydroxy-LTB4 + NAD+ => 18,20-dioxo-20-CoA-LTB4 + H+ + NADH  (mitochondria)
   Genes: HSD17B10 and HADHA and HADH
   Evidence: PMID 12054595

123. MAR01259, EC 2.3.1.16, 1.1.1.211
   18,20-dioxo-20-CoA-LTB4 + CoA => 18-CoA-18-oxo-dinor-LTB4 + acetyl-CoA  (mitochondria)
   Genes: HADHA and HADHB and ACAA2
   Evidence: PMID 12054595

124. MAR01261, EC 3.1.2.2
   18-CoA-18-oxo-dinor-LTB4 + H2O => CoA + H+ + omega-carboxy-trinor-LTB4  (mitochondria)
   Genes: ACOT7 or ACOT2 or BAAT or ACOT4 or ACOT1 or ACOT6
   Evidence: PMID 11673457

125. MAR01246, EC 1.1.1.184
   20-COOH-10,11-dihydro-LTB4 + NADP+ => 20-COOH-LTB4 + H+ + NADPH  (peroxisome)
   Genes: DHRS4 or CBR1 or CBR3
   Evidence: PMID 9862787, 8847485 Closed in the default model.

126. MAR01251, EC 6.2.1.3
   20-COOH-LTB4 + ATP + CoA <=> 20-CoA-20-oxo-LTB4 + AMP + PPi  (peroxisome)
   Genes: ACSL4 or ACSBG1 or ACSL3 or ACSBG2 or SLC27A2 or ACSL1 or ACSL6 or ACSL5 or MEIKIN
   Evidence: PMID 9784915

127. MAR01254, EC 1.3.3.6
   20-CoA-20-oxo-LTB4 + O2 => (18E)-20-oxo-20-CoA-LTB4 + H2O2  (peroxisome)
   Genes: ACOX3 or ACOX1
   Evidence: PMID 12054595

128. MAR01256, EC 4.2.1.17
   (18E)-20-oxo-20-CoA-LTB4 + H2O => 20-CoA-20-oxo-18r-hydroxy-LTB4  (peroxisome)
   Genes: HADHA and EHHADH and ECI1 and ECI2
   Evidence: PMID 12054595

129. MAR01258, EC 1.1.1.35, 1.1.1.211
   20-CoA-20-oxo-18r-hydroxy-LTB4 + NAD+ => 18,20-dioxo-20-CoA-LTB4 + H+ + NADH  (peroxisome)
   Genes: ACAA1 and EHHADH and HSD17B4
   Evidence: PMID 12054595

130. MAR01260, EC 2.3.1.16
   18,20-dioxo-20-CoA-LTB4 + CoA => 18-CoA-18-oxo-dinor-LTB4 + acetyl-CoA  (peroxisome)
   Genes: ACAA1 and MYO5B
   Evidence: PMID 12054595

131. MAR01262, EC 3.1.2.2
   18-CoA-18-oxo-dinor-LTB4 + H2O => CoA + H+ + omega-carboxy-trinor-LTB4  (peroxisome)
   Genes: ACOT7 or ACOT2 or BAAT or ACOT4 or ACOT1 or ACOT6
   Evidence: PMID 11673457

132. MAR01250, EC 6.2.1.3
   20-COOH-LTB4 + ATP + CoA => 20-CoA-20-oxo-LTB4 + AMP + PPi  (endoplasmic reticulum)
   Genes: ACSL4 or ACSBG1 or ACSL3 or ACSBG2 or SLC27A2 or ACSL1 or ACSL6 or ACSL5 or MEIKIN
   Evidence: PMID 9784915 Closed in the default model.

133. MAR01263, EC 6.2.1.3
   10,11-dihydro-LTB4-CoA + AMP + PPi => 10,11-dihydro-LTB4 + ATP + CoA  (cytosol)
   Genes: ACSL4 or ACSBG1 or ACSL3 or ACSBG2 or SLC27A2 or ACSL1 or ACSL6 or ACSL5 or MEIKIN
   Evidence: PMID 9784915 Closed in the default model.

134. MAR01264, EC 6.2.1.3
   10,11-dihydro-LTB4-CoA + AMP + PPi => 10,11-dihydro-LTB4 + ATP + CoA  (mitochondria)
   Genes: ACSL4 or ACSBG1 or ACSL3 or ACSBG2 or SLC27A2 or ACSL1 or ACSL6 or ACSL5 or MEIKIN
   Evidence: PMID 9784915 Closed in the default model.

135. MAR01265, EC 6.2.1.3
   10,11-dihydro-LTB4-CoA + AMP + PPi => 10,11-dihydro-LTB4 + ATP + CoA  (endoplasmic reticulum)
   Genes: ACSL4 or ACSBG1 or ACSL3 or ACSBG2 or SLC27A2 or ACSL1 or ACSL6 or ACSL5 or MEIKIN
   Evidence: PMID 9784915 Closed in the default model.

136. MAR01235, EC 1.14.13.30
   10,11-dihydro-LTB4 + H+ + NADPH + O2 => 20-OH-10,11-dihydro-LTB4 + H2O + NADP+  (endoplasmic reticulum)
   Genes: CYP4F11 or CYP4F22 or CYP4F2 or CYP4F8 or CYP4F3
   Evidence: PMID 9862787, 8244977 Closed in the default model.

137. MAR01237, EC 1.14.13.30
   20-OH-10,11-dihydro-LTB4 + H+ + NADPH + O2 => 10,11-dihydro-20-dihydroxy-LTB4 + H2O + NADP+  (endoplasmic reticulum)
   Genes: CYP4F11 or CYP4F22 or CYP4F2 or CYP4F8 or CYP4F3
   Evidence: PMID 9862787, 8244977 Closed in the default model.

138. MAR01239, EC 1.14.13.30
   10,11-dihydro-20-dihydroxy-LTB4 + H+ + NADPH + O2 => 10,11-dihydro-20-trihydroxy-LTB4 + H2O + NADP+  (endoplasmic reticulum)
   Genes: CYP4F11 or CYP4F22 or CYP4F2 or CYP4F8 or CYP4F3
   Evidence: PMID 9862787, 8244977 Closed in the default model.

139. MAR01266, EC 6.2.1.3
   10,11-dihydro-LTB4-CoA + AMP + PPi => 10,11-dihydro-LTB4 + ATP + CoA  (peroxisome)
   Genes: ACSL4 or ACSBG1 or ACSL3 or ACSBG2 or SLC27A2 or ACSL1 or ACSL6 or ACSL5 or MEIKIN
   Evidence: PMID 9784915 Closed in the default model.

140. MAR01270, EC 1.3.3.6
   10,11-dihydro-LTB4-CoA + O2 => 5(S),12(R)-dihydroxy-eicosa-2,8-trans-6,14-cis-tetraenoyl-CoA + H2O2  (mitochondria)
   Genes: ACOX3 or ACOX1
   Evidence: PMID 11368003, 9862787

141. MAR01272, EC 4.2.1.17
   5(S),12(R)-dihydroxy-eicosa-2,8-trans-6,14-cis-tetraenoyl-CoA + H2O => 3(S),5(S),12(R)-trihydroxy-eicosa-8-trans-6,14-cis-trienoyl-CoA  (mitochondria)
   Genes: HADHA and EHHADH and ECHS1
   Evidence: PMID 11368003, 9862787

142. MAR01274, EC 1.1.1.35, 1.1.1.211
   3(S),5(S),12(R)-trihydroxy-eicosa-8-trans-6,14-cis-trienoyl-CoA + NAD+ => 3-oxo-5(S),12(R)-dihydroxy-eicosa-8-trans-6,14-cis-trienoyl-CoA + H+ + NADH  (mitochondria)
   Genes: HSD17B10 and HADHA and HADH
   Evidence: PMID 11368003, 9862787

143. MAR01276, EC 2.3.1.16, 1.1.1.211
   3-oxo-5(S),12(R)-dihydroxy-eicosa-8-trans-6,14-cis-trienoyl-CoA + CoA => 3(S),10(R)-OH-octadeca-6-trans-4,12-cis-trienoyl-CoA + acetyl-CoA  (mitochondria)
   Genes: HADHA and HADHB and ACAA2
   Evidence: PMID 9862787, 11368003

144. MAR01278, EC 3.1.2.2
   3(S),10(R)-OH-octadeca-6-trans-4,12-cis-trienoyl-CoA + H2O => 3(S),10(R)-OH-octadeca-6-trans-4,12-cis-trienoate + CoA + H+  (mitochondria)
   Genes: ACOT7 or ACOT2 or BAAT or ACOT4 or ACOT1 or ACOT6
   Evidence: PMID 11673457

145. MAR01271, EC 1.3.3.6
   10,11-dihydro-LTB4-CoA + O2 => 5(S),12(R)-dihydroxy-eicosa-2,8-trans-6,14-cis-tetraenoyl-CoA + H2O2  (peroxisome)
   Genes: ACOX3 or ACOX1
   Evidence: PMID 11368003, 9862787

146. MAR01273, EC 4.2.1.17
   5(S),12(R)-dihydroxy-eicosa-2,8-trans-6,14-cis-tetraenoyl-CoA + H2O => 3(S),5(S),12(R)-trihydroxy-eicosa-8-trans-6,14-cis-trienoyl-CoA  (peroxisome)
   Genes: HADHA and EHHADH and ECI1 and ECI2
   Evidence: PMID 11368003, 9862787

147. MAR01275, EC 1.1.1.35, 1.1.1.211
   3(S),5(S),12(R)-trihydroxy-eicosa-8-trans-6,14-cis-trienoyl-CoA + NAD+ => 3-oxo-5(S),12(R)-dihydroxy-eicosa-8-trans-6,14-cis-trienoyl-CoA + H+ + NADH  (peroxisome)
   Genes: ACAA1 and EHHADH and HSD17B4
   Evidence: PMID 11368003, 9862787

148. MAR01277, EC 2.3.1.16
   3-oxo-5(S),12(R)-dihydroxy-eicosa-8-trans-6,14-cis-trienoyl-CoA + CoA => 3(S),10(R)-OH-octadeca-6-trans-4,12-cis-trienoyl-CoA + acetyl-CoA  (peroxisome)
   Genes: ACAA1 and MYO5B
   Evidence: PMID 9862787, 11368003

149. MAR01279, EC 3.1.2.2
   3(S),10(R)-OH-octadeca-6-trans-4,12-cis-trienoyl-CoA + H2O => 3(S),10(R)-OH-octadeca-6-trans-4,12-cis-trienoate + CoA + H+  (peroxisome)
   Genes: ACOT7 or ACOT2 or BAAT or ACOT4 or ACOT1 or ACOT6
   Evidence: PMID 11673457

150. MAR01280, EC 1.1.1.184
   10,11-dihydro-12-epi-LTB4 + NADP+ => 10,11-dihydro-12-oxo-LTB4 + H+ + NADPH  (cytosol)
   Genes: DHRS4 or CBR1 or CBR3 Closed in the default model.

151. MAR01281, EC 1.1.1.184
   10,11-dihydro-12-epi-LTB4 + NADP+ => 10,11-dihydro-12-oxo-LTB4 + H+ + NADPH  (mitochondria)
   Genes: DHRS4 or CBR1 or CBR3 Closed in the default model.

152. MAR01285
   10,11-dihydro-12-epi-LTB4 => 10,11-dihydro-LTB4  (cytosol)
   Evidence: PMID 9862787, 8244977 Closed in the default model.

153. MAR01287, EC 1.14.13.34
   H+ + leukotriene E4 + NADPH + O2 => 20-hydroxy-LTE4 + H2O + NADP+  (peroxisome)
   Evidence: PMID 12054595

154. MAR01288, EC 1.1.1.1
   20-hydroxy-LTE4 + NAD+ => 20-oxo-LTE4 + H+ + NADH  (peroxisome)
   Genes: ADHFE1 or ADH6 or ADH1A or ADH7 or ADH1B or ADH5 or ADH4 or ADH1C
   Evidence: PMID 12054595

155. MAR01289, EC 1.2.1.3
   20-oxo-LTE4 + H2O + NAD+ => 20-COOH-LTE4 + 2 H+ + NADH  (peroxisome)
   Genes: ALDH3A2 or ALDH2 or ALDH1B1 or ALDH9A1 or ALDH7A1
   Evidence: PMID 12054595

156. MAR01290, EC 6.2.1.3
   20-COOH-LTE4-CoA + AMP + PPi <=> 20-COOH-LTE4 + ATP + CoA  (peroxisome)
   Genes: ACSL4 or ACSBG1 or ACSL3 or ACSBG2 or SLC27A2 or ACSL1 or ACSL6 or ACSL5 or MEIKIN
   Evidence: PMID 9784915

157. MAR01291, EC 1.3.3.6
   20-COOH-LTE4-CoA + O2 => (18E)-20-oxo-20-CoA-LTE4 + H2O2  (peroxisome)
   Genes: ACOX3 or ACOX1
   Evidence: PMID 12054595

158. MAR01292, EC 4.2.1.17
   (18E)-20-oxo-20-CoA-LTE4 + H2O => 18(R)-hydroxy-20-oxo-20-CoA-LTE4  (peroxisome)
   Genes: HADHA and EHHADH and ECI1 and ECI2
   Evidence: PMID 12054595

159. MAR01293, EC 1.1.1.35, 1.1.1.211
   18(R)-hydroxy-20-oxo-20-CoA-LTE4 + NAD+ => 20-COOH-18-oxo-LTE4-CoA + H+ + NADH  (peroxisome)
   Genes: ACAA1 and EHHADH and HSD17B4
   Evidence: PMID 12054595, 12054595

160. MAR01294, EC 2.3.1.16
   20-COOH-18-oxo-LTE4-CoA + CoA => acetyl-CoA + omega-COOH-dinor-LTE4-CoA  (peroxisome)
   Genes: ACAA1 and MYO5B
   Evidence: PMID 12054595

161. MAR01295, EC 3.1.2.2
   18-COOH-LTE4 + CoA + H+ <=> H2O + omega-COOH-dinor-LTE4-CoA  (peroxisome)
   Genes: ACOT7 or ACOT2 or BAAT or ACOT4 or ACOT1 or ACOT6
   Evidence: PMID 11673457

162. MAR01296, EC 1.3.3.6
   O2 + omega-COOH-dinor-LTE4-CoA => 18-COOH-(16E)-dinor-LTE5-CoA + H2O2  (peroxisome)
   Genes: ACAA1 or ACOX3 or ACOX1 or ACOX2
   Evidence: PMID 12054595

163. MAR01297, EC 1.3.1.34
   18-COOH-(15E)-dinor-LTE4-CoA + NADP+ <=> 18-COOH-(16E)-dinor-LTE5-CoA + H+ + NADPH  (peroxisome)
   Genes: DECR1 or DECR2
   Evidence: PMID 12054595

164. MAR01298, EC 5.3.3.8
   16e-18-oxo-18-CoA-dinor-LTE4 <=> 18-COOH-(15E)-dinor-LTE4-CoA  (peroxisome)
   Genes: HADHA and EHHADH and ECI1 and ECI2
   Evidence: PMID 12054595

165. MAR01299, EC 4.2.1.17
   16e-18-oxo-18-CoA-dinor-LTE4 + H2O => 16(S)-hydroxy-18-oxo-18-CoA-LTE4  (peroxisome)
   Genes: HADHA and EHHADH and ECI1 and ECI2
   Evidence: PMID 12054595

166. MAR01300, EC 1.1.1.35, 1.1.1.211
   16(S)-hydroxy-18-oxo-18-CoA-LTE4 + NAD+ => 16,18-oxo-18-CoA-dinor-LTE4 + H+ + NADH  (peroxisome)
   Genes: ACAA1 and EHHADH and HSD17B4
   Evidence: PMID 12054595, 12054595

167. MAR01301, EC 2.3.1.16
   16e-18-oxo-18-CoA-dinor-LTE4 + CoA + H2O => acetyl-CoA + 5 H+ + omega-COOH-tetranor-LTE3-CoA  (peroxisome)
   Genes: ACAA1 and MYO5B

168. MAR01303, EC 1.3.3.6
   3 H+ + O2 + omega-COOH-tetranor-LTE3-CoA => (13E)-tetranor-16-oxo-16-CoA-LTE4 + H2O2  (peroxisome)
   Genes: ACOX3 or ACOX1

169. MAR01304, EC 3.1.2.2
   (13E)-tetranor-16-oxo-16-CoA-LTE4 + H2O => (13E)-tetranor-16-carboxy-LTE4 + CoA + H+  (peroxisome)
   Genes: ACOT7 or ACOT2 or BAAT or ACOT4 or ACOT1 or ACOT6
   Evidence: PMID 11673457